Gut microbiome atlas model msp_0427: Valine, leucine and isoleucine biosynthesis
Organism: [Eubacterium] sp. CAG:786 (metagenomic species pangenome msp_0427)
12 reactions.
The model file names no subsystems; reactions are grouped by the subsystem or pathway that their identifiers have in BiGG, VMH, KEGG or MetaCyc, so a group may be only a fragment of its pathway.

1. rxn00735, EC 1.1.1.85
   NADH + CO2 + 2-Oxobutyrate <=> NAD + D-erythro-3-Methylmalate  (cytosol)

2. rxn02751
   H2O + Citraconate <=> D-erythro-3-Methylmalate  (cytosol)

3. 3-Carboxy-3-hydroxy-4-methylpentanoate 3-methyl-2-oxobutanoate-lyase (rxn00902), EC 2.3.3.13, 4.1.3.12
   H2O + Acetyl-CoA + 3-Methyl-2-oxobutanoate => CoA + H+ + 2-Isopropylmalate  (cytosol)

4. 2-Isopropylmalate hydro-lyase (rxn02789), EC 4.2.1.33
   2-Isopropylmalate <=> H2O + 2-Isopropylmaleate  (cytosol)

5. 3-Isopropylmalate hydro-lyase (rxn02811), EC 4.2.1.33
   3-Isopropylmalate <=> H2O + 2-Isopropylmaleate  (cytosol)

6. (R)-2-Methylmalate hydro-lyase (rxn02749), EC 4.2.1.35
   D-Citramalate <=> H2O + Citraconate  (cytosol)

7. 3-Isopropylmalate:NAD+ oxidoreductase (rxn03062), EC 1.1.1.85
   NAD + 3-Isopropylmalate <=> NADH + H+ + 2-isopropyl-3-oxosuccinate  (cytosol)

8. (R)-2,3-Dihydroxy-3-methylbutanoate:NADP+ oxidoreductase (rxn03068), EC 1.1.1.86
   NADPH + H+ + 2-Oxo-3-hydroxyisovalerate => NADP + 2,3-Dihydroxy-isovalerate  (cytosol)

9. 2-aceto-2-hydroxybutanoate synthase (rxn08043), EC 4.1.3.18
   Pyruvate + H+ + 2-Oxobutyrate => CO2 + 2-Aceto-2-hydroxybutanoate  (cytosol)

10. (S)-2-Aceto-2-hydroxybutanoate:NADP+ oxidoreductase (isomerizing) (rxn03436), EC 1.1.1.86, 5.4.99.3
   2-Aceto-2-hydroxybutanoate <=> (R)-3-Hydroxy-3-methyl-2-oxopentanoate  (cytosol)

11. (R)-2,3-Dihydroxy-3-methylpentanoate:NADP+ oxidoreductase (rxn03435), EC 1.1.1.86
   NADPH + H+ + (R)-3-Hydroxy-3-methyl-2-oxopentanoate => NADP + 2,3-Dihydroxy-3-methylvalerate  (cytosol)

12. (R)-2,3-Dihydroxy-3-methylpentanoate hydro-lyase (rxn03437), EC 4.2.1.9
   2,3-Dihydroxy-3-methylvalerate => H2O + 3MOP  (cytosol)